A KEGG organism pathway
Organism: Petrotoga mobilis (Prokaryotes > Bacteria > Thermotogota > Petrotoga) (part 2 of 5)
Projected from a reference pathway through KEGG orthologs, so not all of it need apply to this organism.

Reaction sequence 18
1) 3-Methyl-2-oxobutanoic acid + Acetyl-CoA <=> alpha-Isopropylmalate. alpha-Isopropylmalate + CoA <=> Acetyl-CoA + 3-Methyl-2-oxobutanoic acid + H2O (R01213, EC 2.3.3.13). Catalysed by 2-isopropylmalate synthase: Pmob_1585, Pmob_1589.
2) alpha-Isopropylmalate => (2R,3S)-3-Isopropylmalate. alpha-Isopropylmalate <=> 2-Isopropylmaleate + H2O (R03968, EC 4.2.1.33). Catalysed by 3-isopropylmalate/(R)-2-methylmalate dehydratase large subunit: Pmob_1588, Pmob_1704; 3-isopropylmalate/(R)-2-methylmalate dehydratase small subunit: Pmob_1587, Pmob_1705. Then: (2R,3S)-3-Isopropylmalate <=> 2-Isopropylmaleate + H2O (R04001, EC 4.2.1.33). Catalysed by 3-isopropylmalate/(R)-2-methylmalate dehydratase large subunit: Pmob_1588, Pmob_1704; 3-isopropylmalate/(R)-2-methylmalate dehydratase small subunit: Pmob_1587, Pmob_1705.
3) (2R,3S)-3-Isopropylmalate <=> 4-Methyl-2-oxopentanoate. (2R,3S)-3-Isopropylmalate + NAD+ <=> (2S)-2-Isopropyl-3-oxosuccinate + NADH + H+ (R04426, EC 1.1.1.85). Catalysed by 3-isopropylmalate dehydrogenase: Pmob_1586. Then: 4-Methyl-2-oxopentanoate + CO2 <=> (2S)-2-Isopropyl-3-oxosuccinate (R01652). Non-enzymatic.

Reaction sequence 19
1) L-Glutamate <=> L-Glutamyl 5-phosphate. ATP + L-Glutamate <=> ADP + L-Glutamyl 5-phosphate (R00239, EC 2.7.2.11). Catalysed by glutamate 5-kinase: Pmob_1707.
2) L-Glutamyl 5-phosphate <=> L-Glutamate 5-semialdehyde. L-Glutamate 5-semialdehyde + Orthophosphate + NADP+ <=> L-Glutamyl 5-phosphate + NADPH + H+ (R03313, EC 1.2.1.41). Catalysed by glutamate-5-semialdehyde dehydrogenase: Pmob_0217.
3) L-Glutamate 5-semialdehyde <=> (S)-1-Pyrroline-5-carboxylate. L-Glutamate 5-semialdehyde <=> (S)-1-Pyrroline-5-carboxylate + H2O (R03314). Non-enzymatic.
4) (S)-1-Pyrroline-5-carboxylate <=> L-Proline. L-Proline + NADP+ <=> (S)-1-Pyrroline-5-carboxylate + NADPH + H+ (R01251, EC 1.5.1.2). Catalysed by pyrroline-5-carboxylate reductase: Pmob_0218.

Reaction sequence 20 (genes listed for only part of it)
1) Pyruvate + Thiamin diphosphate => 2-(alpha-Hydroxyethyl)thiamine diphosphate. Pyruvate + Thiamin diphosphate <=> 2-(alpha-Hydroxyethyl)thiamine diphosphate + CO2 (R00014, EC 2.2.1.6). Catalysed by acetolactate synthase I/II/III large subunit: Pmob_1592; acetolactate synthase I/III small subunit: Pmob_1591.
2) 2-(alpha-Hydroxyethyl)thiamine diphosphate + Enzyme N6-(lipoyl)lysine => [Dihydrolipoyllysine-residue acetyltransferase] S-acetyldihydrolipoyllysine + Thiamin diphosphate. Reaction R03270. No gene is listed for this step.
3) [Dihydrolipoyllysine-residue acetyltransferase] S-acetyldihydrolipoyllysine => Acetyl-CoA + Enzyme N6-(dihydrolipoyl)lysine. Reaction R02569. No gene is listed for this step.
- Alternative to steps 1-3: Pyruvate <=> Acetyl-CoA. Pyruvate + CoA + NAD+ <=> Acetyl-CoA + CO2 + NADH + H+ (R00209, EC 1.2.1.104). Catalysed by dihydrolipoyl dehydrogenase: Pmob_0839. Alternatively: 2 Reduced ferredoxin + Acetyl-CoA + CO2 + 2 H+ <=> 2 Oxidized ferredoxin + Pyruvate + CoA (R01196, EC 1.2.7.1, 1.2.7.11). Catalysed by pyruvate ferredoxin oxidoreductase alpha subunit: Pmob_0585; pyruvate ferredoxin oxidoreductase beta subunit: Pmob_0584; pyruvate ferredoxin oxidoreductase delta subunit: Pmob_0586; pyruvate ferredoxin oxidoreductase gamma subunit: Pmob_0587; 2-oxoglutarate/2-oxoacid ferredoxin oxidoreductase subunit alpha: Pmob_0458, Pmob_1475, Pmob_1668; 2-oxoglutarate/2-oxoacid ferredoxin oxidoreductase subunit beta: Pmob_0203, Pmob_0459, Pmob_1476.
4) Enzyme N6-(dihydrolipoyl)lysine <=> Enzyme N6-(lipoyl)lysine. Enzyme N6-(dihydrolipoyl)lysine + NAD+ <=> Enzyme N6-(lipoyl)lysine + NADH + H+ (R07618, EC 1.8.1.4). Catalysed by dihydrolipoyl dehydrogenase: Pmob_0839.

Reaction sequence 21 (genes listed for only part of it)
1) D-Glucose 1-phosphate <=> UDP-glucose. Reaction R00289. No gene is listed for this step.
2) UDP-glucose <=> Amylose. Reaction R00292. No gene is listed for this step.
3) From the substrate of step 1: D-Glucose 1-phosphate <=> ADP-glucose. ATP + D-Glucose 1-phosphate <=> Diphosphate + ADP-glucose (R00948, EC 2.7.7.27). Catalysed by glucose-1-phosphate adenylyltransferase: Pmob_0908, Pmob_0909.
4) ADP-glucose <=> Amylose. ADP-glucose + Amylose <=> ADP + Amylose (R02421, EC 2.4.1.21). Catalysed by starch synthase: Pmob_1105.
5) Amylose <=> Starch (R02110, EC 2.4.1.18). Catalysed by 1,4-alpha-glucan branching enzyme: Pmob_1316; 1,4-alpha-glucan branching enzyme: Pmob_0588.

Reaction sequence 22
1) L-Serine <=> O-Acetyl-L-serine. L-Serine + Acetyl-CoA <=> O-Acetyl-L-serine + CoA (R00586, EC 2.3.1.30). Catalysed by serine O-acetyltransferase: Pmob_1481.
2) O-Acetyl-L-serine + Hydrogen sulfide <=> L-Cysteine. O-Acetyl-L-serine + Hydrogen sulfide <=> L-Cysteine + Acetate (R00897, EC 2.5.1.47). Catalysed by cysteine synthase: Pmob_1480, Pmob_1727.

Reaction sequence 23
1) Acetyl-CoA <=> Acetyl phosphate. Acetyl-CoA + Orthophosphate <=> CoA + Acetyl phosphate (R00230, EC 2.3.1.8). Catalysed by putative phosphotransacetylase: Pmob_0842.
2) Acetyl phosphate <=> Acetate. ATP + Acetate <=> ADP + Acetyl phosphate (R00315, EC 2.7.2.1). Catalysed by acetate kinase: Pmob_0647, Pmob_0732.

Reaction sequence 24 (genes listed for only part of it)
1) CO2 + D-Ribulose 1,5-bisphosphate <=> 3-Phospho-D-glycerate. Reaction R00024. No gene is listed for this step.
2) 3-Phospho-D-glycerate <=> 3-Phospho-D-glyceroyl phosphate. Reaction R01512 (Pmob_1444), as in step 7 of reaction sequence 4.
3) 3-Phospho-D-glyceroyl phosphate <=> D-Glyceraldehyde 3-phosphate. Reaction R01061 (Pmob_1445), as in step 6 of reaction sequence 4.
4) D-Glyceraldehyde 3-phosphate <=> Glycerone phosphate. Reaction R01015 (Pmob_1444), as in step 5 of reaction sequence 4.
5) D-Glyceraldehyde 3-phosphate + Glycerone phosphate <=> D-Fructose 1,6-bisphosphate. Reaction R01068 (Pmob_1538, Pmob_0646), as in step 4 of reaction sequence 4.
6) D-Fructose 1,6-bisphosphate <=> D-Fructose 6-phosphate. D-Fructose 1,6-bisphosphate + H2O <=> D-Fructose 6-phosphate + Orthophosphate (R00762, EC 3.1.3.11). Catalysed by fructose 1,6-bisphosphate aldolase/phosphatase: Pmob_1538; fructose-1,6-bisphosphatase II: Pmob_0740.
7) D-Fructose 6-phosphate + D-Glyceraldehyde 3-phosphate <=> D-Erythrose 4-phosphate + D-Xylulose 5-phosphate. Reaction R01067 (Pmob_1946), as in step 8 of reaction sequence 2.
8) D-Erythrose 4-phosphate + Glycerone phosphate <=> Sedoheptulose 1,7-bisphosphate. Sedoheptulose 1,7-bisphosphate <=> Glycerone phosphate + D-Erythrose 4-phosphate (R01829, EC 4.1.2.13). Catalysed by fructose-bisphosphate aldolase, class II: Pmob_0646.
9) From the product of step 7: D-Erythrose 4-phosphate + D-Fructose 6-phosphate <=> Sedoheptulose 7-phosphate + D-Glyceraldehyde 3-phosphate. Reaction R08575 (Pmob_1161), as in step 7 of reaction sequence 2.
10) From the product of step 8: Sedoheptulose 1,7-bisphosphate <=> Sedoheptulose 7-phosphate. Reaction R01845. No gene is listed for this step.
11) Sedoheptulose 7-phosphate + D-Glyceraldehyde 3-phosphate <=> D-Ribose 5-phosphate + D-Xylulose 5-phosphate. Reaction R01641 (Pmob_1946), as in step 6 of reaction sequence 2.
12) D-Ribose 5-phosphate <=> D-Ribulose 5-phosphate. Reaction R01056 (Pmob_1236), as in step 5 of reaction sequence 2.
13) From the product of step 11: D-Xylulose 5-phosphate <=> D-Ribulose 5-phosphate. Reaction R01529 (Pmob_1908), as in step 4 of reaction sequence 2.
14) D-Ribulose 5-phosphate <=> D-Ribulose 1,5-bisphosphate. Reaction R01523. No gene is listed for this step.

Reaction sequence 25 (genes listed for only part of it)
1) 5-Phospho-alpha-D-ribose 1-diphosphate <=> 1-(5-Phospho-D-ribosyl)-ATP. 1-(5-Phospho-D-ribosyl)-ATP + Diphosphate <=> ATP + 5-Phospho-alpha-D-ribose 1-diphosphate (R01071, EC 2.4.2.17). Catalysed by ATP phosphoribosyltransferase: Pmob_1016; ATP phosphoribosyltransferase regulatory subunit: Pmob_1015.
2) 1-(5-Phospho-D-ribosyl)-ATP <=> Phosphoribosyl-AMP. 1-(5-Phospho-D-ribosyl)-ATP + H2O <=> Phosphoribosyl-AMP + Diphosphate (R04035, EC 3.6.1.31). Catalysed by phosphoribosyl-AMP cyclohydrolase / phosphoribosyl-ATP pyrophosphohydrolase: Pmob_1022.
3) Phosphoribosyl-AMP <=> 5-(5-Phospho-D-ribosylaminoformimino)-1-(5-phosphoribosyl)-imidazole-4-carboxamide. Phosphoribosyl-AMP + H2O <=> 5-(5-Phospho-D-ribosylaminoformimino)-1-(5-phosphoribosyl)-imidazole-4-carboxamide (R04037, EC 3.5.4.19). Catalysed by phosphoribosyl-AMP cyclohydrolase / phosphoribosyl-ATP pyrophosphohydrolase: Pmob_1022.
4) 5-(5-Phospho-D-ribosylaminoformimino)-1-(5-phosphoribosyl)-imidazole-4-carboxamide <=> N-(5'-Phospho-D-1'-ribulosylformimino)-5-amino-1-(5''-phospho-D-ribosyl)-4-imidazolecarboxamide (R04640, EC 5.3.1.16). Catalysed by phosphoribosylformimino-5-aminoimidazole carboxamide ribotide isomerase: Pmob_1020.
5) N-(5'-Phospho-D-1'-ribulosylformimino)-5-amino-1-(5''-phospho-D-ribosyl)-4-imidazolecarboxamide <=> D-erythro-1-(Imidazol-4-yl)glycerol 3-phosphate. N-(5'-Phospho-D-1'-ribulosylformimino)-5-amino-1-(5''-phospho-D-ribosyl)-4-imidazolecarboxamide + L-Glutamine <=> D-erythro-1-(Imidazol-4-yl)glycerol 3-phosphate + 1-(5'-Phosphoribosyl)-5-amino-4-imidazolecarboxamide + L-Glutamate (R04558, EC 4.3.2.10). Catalysed by imidazole glycerol-phosphate synthase subunit HisF: Pmob_1021; imidazole glycerol-phosphate synthase subunit HisH: Pmob_1019.
6) D-erythro-1-(Imidazol-4-yl)glycerol 3-phosphate <=> 3-(Imidazol-4-yl)-2-oxopropyl phosphate. D-erythro-1-(Imidazol-4-yl)glycerol 3-phosphate <=> 3-(Imidazol-4-yl)-2-oxopropyl phosphate + H2O (R03457, EC 4.2.1.19). Catalysed by imidazoleglycerol-phosphate dehydratase: Pmob_1018.
7) 3-(Imidazol-4-yl)-2-oxopropyl phosphate <=> L-Histidinol phosphate. L-Histidinol phosphate + 2-Oxoglutarate <=> 3-(Imidazol-4-yl)-2-oxopropyl phosphate + L-Glutamate (R03243, EC 2.6.1.9). Catalysed by histidinol-phosphate aminotransferase: Pmob_1023.
8) L-Histidinol phosphate <=> L-Histidinol. Reaction R03013. No gene is listed for this step.
9) L-Histidinol <=> L-Histidinal. L-Histidinol + NAD+ <=> L-Histidinal + NADH + H+ (R03012, EC 1.1.1.23). Catalysed by histidinol dehydrogenase: Pmob_1017.
10) L-Histidinal <=> L-Histidine. L-Histidinal + H2O + NAD+ <=> L-Histidine + NADH + H+ (R01163, EC 1.1.1.23). Catalysed by histidinol dehydrogenase: Pmob_1017.

Reaction sequence 26 (genes listed for only part of it)
1) 5-Phospho-alpha-D-ribose 1-diphosphate + L-Glutamine <=> 5-Phosphoribosylamine. Reaction R01072. No gene is listed for this step.
2) 5-Phosphoribosylamine <=> 5'-Phosphoribosylglycinamide. ATP + 5-Phosphoribosylamine + Glycine <=> ADP + Orthophosphate + 5'-Phosphoribosylglycinamide (R04144, EC 6.3.4.13). Catalysed by phosphoribosylamine---glycine ligase: Pmob_1775.
3) 5'-Phosphoribosylglycinamide <=> 5'-Phosphoribosyl-N-formylglycinamide. 10-Formyltetrahydrofolate + 5'-Phosphoribosylglycinamide <=> Tetrahydrofolate + 5'-Phosphoribosyl-N-formylglycinamide (R04325, EC 2.1.2.2). Catalysed by phosphoribosylglycinamide formyltransferase 1: Pmob_1778.
4) 5'-Phosphoribosyl-N-formylglycinamide <=> 2-(Formamido)-N1-(5'-phosphoribosyl)acetamidine. ATP + 5'-Phosphoribosyl-N-formylglycinamide + L-Glutamine + H2O <=> ADP + Orthophosphate + 2-(Formamido)-N1-(5'-phosphoribosyl)acetamidine + L-Glutamate (R04463, EC 6.3.5.3). Catalysed by phosphoribosylformylglycinamidine synthase subunit PurS: Pmob_1957; phosphoribosylformylglycinamidine synthase subunit PurQ / glutaminase: Pmob_1958; phosphoribosylformylglycinamidine synthase subunit PurL: Pmob_1959.
5) 2-(Formamido)-N1-(5'-phosphoribosyl)acetamidine <=> Aminoimidazole ribotide. ATP + 2-(Formamido)-N1-(5'-phosphoribosyl)acetamidine <=> ADP + Orthophosphate + Aminoimidazole ribotide (R04208, EC 6.3.3.1). Catalysed by phosphoribosylformylglycinamidine cyclo-ligase: Pmob_1779.
6) Aminoimidazole ribotide <=> 5-Carboxyamino-1-(5-phospho-D-ribosyl)imidazole. Reaction R07404. No gene is listed for this step.
7) 5-Carboxyamino-1-(5-phospho-D-ribosyl)imidazole <=> 1-(5-Phospho-D-ribosyl)-5-amino-4-imidazolecarboxylate (R07405, EC 5.4.99.18). Catalysed by 5-(carboxyamino)imidazole ribonucleotide mutase: Pmob_1955.
8) 1-(5-Phospho-D-ribosyl)-5-amino-4-imidazolecarboxylate <=> 1-(5'-Phosphoribosyl)-5-amino-4-(N-succinocarboxamide)-imidazole. ATP + 1-(5-Phospho-D-ribosyl)-5-amino-4-imidazolecarboxylate + L-Aspartate <=> ADP + Orthophosphate + 1-(5'-Phosphoribosyl)-5-amino-4-(N-succinocarboxamide)-imidazole (R04591, EC 6.3.2.6). Catalysed by phosphoribosylaminoimidazole-succinocarboxamide synthase: Pmob_1956.
9) 1-(5'-Phosphoribosyl)-5-amino-4-(N-succinocarboxamide)-imidazole <=> 1-(5'-Phosphoribosyl)-5-amino-4-imidazolecarboxamide. 1-(5'-Phosphoribosyl)-5-amino-4-(N-succinocarboxamide)-imidazole <=> Fumarate + 1-(5'-Phosphoribosyl)-5-amino-4-imidazolecarboxamide (R04559, EC 4.3.2.2). Catalysed by adenylosuccinate lyase: Pmob_0219.
10) 1-(5'-Phosphoribosyl)-5-amino-4-imidazolecarboxamide <=> 1-(5'-Phosphoribosyl)-5-formamido-4-imidazolecarboxamide. 10-Formyltetrahydrofolate + 1-(5'-Phosphoribosyl)-5-amino-4-imidazolecarboxamide <=> Tetrahydrofolate + 1-(5'-Phosphoribosyl)-5-formamido-4-imidazolecarboxamide (R04560, EC 2.1.2.3). Catalysed by phosphoribosylaminoimidazolecarboxamide formyltransferase / IMP cyclohydrolase: Pmob_1660, Pmob_1777.
11) 1-(5'-Phosphoribosyl)-5-formamido-4-imidazolecarboxamide <=> IMP. IMP + H2O <=> 1-(5'-Phosphoribosyl)-5-formamido-4-imidazolecarboxamide (R01127, EC 3.5.4.10). Catalysed by phosphoribosylaminoimidazolecarboxamide formyltransferase / IMP cyclohydrolase: Pmob_1660, Pmob_1777.

Reaction sequence 27
1) ADP <=> dADP. dADP + Thioredoxin disulfide + H2O <=> Thioredoxin + ADP (R02017, EC 1.17.4.1). Catalysed by ribonucleoside-diphosphate reductase alpha chain: Pmob_1872.
2) dADP <=> dATP. ATP + dADP <=> ADP + dATP (R01137, EC 2.7.4.6). Catalysed by nucleoside-diphosphate kinase: Pmob_0907.
3) New starting compound: GDP <=> dGDP. dGDP + Thioredoxin disulfide + H2O <=> GDP + Thioredoxin (R02019, EC 1.17.4.1). Catalysed by ribonucleoside-diphosphate reductase alpha chain: Pmob_1872.
4) dGDP <=> dGTP. ATP + dGDP <=> ADP + dGTP (R01857, EC 2.7.4.6). Catalysed by nucleoside-diphosphate kinase: Pmob_0907.
5) New starting compound: CDP <=> dCDP. dCDP + Thioredoxin disulfide + H2O <=> Thioredoxin + CDP (R02024, EC 1.17.4.1). Catalysed by ribonucleoside-diphosphate reductase alpha chain: Pmob_1872.
6) dCDP <=> dCTP. ATP + dCDP <=> ADP + dCTP (R02326, EC 2.7.4.6). Catalysed by nucleoside-diphosphate kinase: Pmob_0907.
7) New starting compound: UDP <=> dUDP. dUDP + Thioredoxin disulfide + H2O <=> Thioredoxin + UDP (R02018, EC 1.17.4.1). Catalysed by ribonucleoside-diphosphate reductase alpha chain: Pmob_1872.
8) dUDP <=> dUTP. ATP + dUDP <=> ADP + dUTP (R02331, EC 2.7.4.6). Catalysed by nucleoside-diphosphate kinase: Pmob_0907.

Reaction sequence 28 (genes listed for only part of it)
1) L-Aspartate <=> 4-Phospho-L-aspartate. Reaction R00480 (Pmob_1221), as in step 1 of reaction sequence 8.
2) 4-Phospho-L-aspartate <=> L-Aspartate 4-semialdehyde. Reaction R02291 (Pmob_1226), as in step 2 of reaction sequence 8.
3) L-Aspartate 4-semialdehyde <=> (2S,4S)-4-Hydroxy-2,3,4,5-tetrahydrodipicolinate. L-Aspartate 4-semialdehyde + Pyruvate <=> (2S,4S)-4-Hydroxy-2,3,4,5-tetrahydrodipicolinate + H2O (R10147, EC 4.3.3.7). Catalysed by 4-hydroxy-tetrahydrodipicolinate synthase: Pmob_1224.
4) (2S,4S)-4-Hydroxy-2,3,4,5-tetrahydrodipicolinate <=> 2,3,4,5-Tetrahydrodipicolinate. 2,3,4,5-Tetrahydrodipicolinate + NAD+ + H2O <=> (2S,4S)-4-Hydroxy-2,3,4,5-tetrahydrodipicolinate + NADH + H+ (R04198, EC 1.17.1.8). Catalysed by 4-hydroxy-tetrahydrodipicolinate reductase: Pmob_1223. Alternatively: 2,3,4,5-Tetrahydrodipicolinate + NADP+ + H2O <=> (2S,4S)-4-Hydroxy-2,3,4,5-tetrahydrodipicolinate + NADPH + H+ (R04199, EC 1.17.1.8). Catalysed by 4-hydroxy-tetrahydrodipicolinate reductase: Pmob_1223.
5) 2,3,4,5-Tetrahydrodipicolinate <=> N-Acetyl-L-2-amino-6-oxopimelate. 2,3,4,5-Tetrahydrodipicolinate + Acetyl-CoA + H2O <=> N-Acetyl-L-2-amino-6-oxopimelate + CoA (R04364, EC 2.3.1.89). Catalysed by tetrahydrodipicolinate N-acetyltransferase: Pmob_1222.
6) N-Acetyl-L-2-amino-6-oxopimelate <=> N6-Acetyl-LL-2,6-diaminoheptanedioate. Reaction R04467. No gene is listed for this step.
7) N6-Acetyl-LL-2,6-diaminoheptanedioate <=> LL-2,6-Diaminoheptanedioate. N6-Acetyl-LL-2,6-diaminoheptanedioate + H2O <=> Acetate + LL-2,6-Diaminoheptanedioate (R02733, EC 3.5.1.47). Catalysed by N-acetyldiaminopimelate deacetylase: Pmob_1219.
8) LL-2,6-Diaminoheptanedioate <=> meso-2,6-Diaminoheptanedioate. Reaction R02735. No gene is listed for this step.
9) meso-2,6-Diaminoheptanedioate <=> L-Lysine. meso-2,6-Diaminoheptanedioate <=> L-Lysine + CO2 (R00451, EC 4.1.1.20). Catalysed by diaminopimelate decarboxylase: Pmob_0477, Pmob_1225.

Reaction sequence 29 (genes listed for only part of it)
1) L-Aspartate <=> 4-Phospho-L-aspartate. Reaction R00480 (Pmob_1221), as in step 1 of reaction sequence 8.
2) 4-Phospho-L-aspartate <=> L-Aspartate 4-semialdehyde. Reaction R02291 (Pmob_1226), as in step 2 of reaction sequence 8.
3) L-Aspartate 4-semialdehyde <=> (2S,4S)-4-Hydroxy-2,3,4,5-tetrahydrodipicolinate. Reaction R10147 (Pmob_1224), as in step 3 of reaction sequence 28.
4) (2S,4S)-4-Hydroxy-2,3,4,5-tetrahydrodipicolinate <=> 2,3,4,5-Tetrahydrodipicolinate. Reaction R04198 (Pmob_1223), as in step 4 of reaction sequence 28. Alternatively: Reaction R04199 (Pmob_1223), as in step 4 of reaction sequence 28.
5) 2,3,4,5-Tetrahydrodipicolinate <=> N-Succinyl-2-L-amino-6-oxoheptanedioate. Reaction R04365. No gene is listed for this step.
6) N-Succinyl-2-L-amino-6-oxoheptanedioate <=> N-Succinyl-LL-2,6-diaminoheptanedioate. N-Succinyl-LL-2,6-diaminoheptanedioate + 2-Oxoglutarate <=> N-Succinyl-2-L-amino-6-oxoheptanedioate + L-Glutamate (R04475, EC 2.6.1.17). Catalysed by acetylornithine/N-succinyldiaminopimelate aminotransferase: Pmob_1220, Pmob_1698.
7) N-Succinyl-LL-2,6-diaminoheptanedioate <=> LL-2,6-Diaminoheptanedioate. N-Succinyl-LL-2,6-diaminoheptanedioate + H2O <=> Succinate + LL-2,6-Diaminoheptanedioate (R02734, EC 3.5.1.18). Catalysed by succinyl-diaminopimelate desuccinylase: Pmob_1103.
8) LL-2,6-Diaminoheptanedioate <=> meso-2,6-Diaminoheptanedioate. Reaction R02735. No gene is listed for this step.
9) meso-2,6-Diaminoheptanedioate <=> L-Lysine. Reaction R00451 (Pmob_0477, Pmob_1225), as in step 9 of reaction sequence 28.

Reaction sequence 30 (genes listed for only part of it)
1) L-Aspartate <=> 4-Phospho-L-aspartate. Reaction R00480 (Pmob_1221), as in step 1 of reaction sequence 8.
2) 4-Phospho-L-aspartate <=> L-Aspartate 4-semialdehyde. Reaction R02291 (Pmob_1226), as in step 2 of reaction sequence 8.
3) L-Aspartate 4-semialdehyde <=> L-Homoserine. Reaction R01773 (Pmob_1153), as in step 3 of reaction sequence 8. Alternatively: Reaction R01775 (Pmob_1153), as in step 3 of reaction sequence 8.
4) L-Homoserine <=> O-Succinyl-L-homoserine. Succinyl-CoA + L-Homoserine <=> CoA + O-Succinyl-L-homoserine (R01777, EC 2.3.1.46). Catalysed by homoserine O-succinyltransferase/O-acetyltransferase: Pmob_0733.
5) O-Succinyl-L-homoserine <=> L-Cystathionine. Reaction R03260. No gene is listed for this step.
6) From the product of step 3: L-Homoserine <=> O-Phospho-L-homoserine. Reaction R01771 (Pmob_1581), as in step 4 of reaction sequence 8.
7) O-Phospho-L-homoserine <=> L-Cystathionine. Reaction R13363. No gene is listed for this step.
8) L-Cystathionine <=> L-Homocysteine. L-Cystathionine + H2O <=> L-Homocysteine + Ammonia + Pyruvate (R01286, EC 4.4.1.13). Catalysed by cysteine-S-conjugate beta-lyase: Pmob_1758.
9) L-Homocysteine <=> L-Methionine. 5-Methyltetrahydrofolate + L-Homocysteine <=> Tetrahydrofolate + L-Methionine (R00946, EC 2.1.1.13). Catalysed by 5-methyltetrahydrofolate--homocysteine methyltransferase: Pmob_1792.

Reaction sequence 31 (genes listed for only part of it)
1) D-Glyceraldehyde 3-phosphate + Pyruvate <=> 1-Deoxy-D-xylulose 5-phosphate. Pyruvate + D-Glyceraldehyde 3-phosphate <=> 1-Deoxy-D-xylulose 5-phosphate + CO2 (R05636, EC 2.2.1.7). Catalysed by 1-deoxy-D-xylulose-5-phosphate synthase: Pmob_1001.
2) 1-Deoxy-D-xylulose 5-phosphate <=> 2-C-Methyl-D-erythritol 4-phosphate. 2-C-Methyl-D-erythritol 4-phosphate + NADP+ <=> 1-Deoxy-D-xylulose 5-phosphate + NADPH + H+ (R05688, EC 1.1.1.267). Catalysed by 1-deoxy-D-xylulose-5-phosphate reductoisomerase: Pmob_1939.
3) 2-C-Methyl-D-erythritol 4-phosphate <=> 4-(Cytidine 5'-diphospho)-2-C-methyl-D-erythritol. Reaction R05633. No gene is listed for this step.
4) 4-(Cytidine 5'-diphospho)-2-C-methyl-D-erythritol <=> 2-Phospho-4-(cytidine 5'-diphospho)-2-C-methyl-D-erythritol. 4-(Cytidine 5'-diphospho)-2-C-methyl-D-erythritol + ATP <=> 2-Phospho-4-(cytidine 5'-diphospho)-2-C-methyl-D-erythritol + ADP (R05634, EC 2.7.1.148). Catalysed by 4-diphosphocytidyl-2-C-methyl-D-erythritol kinase: Pmob_0160.
5) 2-Phospho-4-(cytidine 5'-diphospho)-2-C-methyl-D-erythritol <=> 2-C-Methyl-D-erythritol 2,4-cyclodiphosphate. 2-Phospho-4-(cytidine 5'-diphospho)-2-C-methyl-D-erythritol <=> 2-C-Methyl-D-erythritol 2,4-cyclodiphosphate + CMP (R05637, EC 4.6.1.12). Catalysed by 2-C-methyl-D-erythritol 2,4-cyclodiphosphate synthase: Pmob_1172.
6) 2-C-Methyl-D-erythritol 2,4-cyclodiphosphate <=> 1-Hydroxy-2-methyl-2-butenyl 4-diphosphate. 2-C-Methyl-D-erythritol 2,4-cyclodiphosphate + 2 Reduced ferredoxin <=> 1-Hydroxy-2-methyl-2-butenyl 4-diphosphate + H2O + 2 Oxidized ferredoxin (R08689, EC 1.17.7.1). Catalysed by (E)-4-hydroxy-3-methylbut-2-enyl-diphosphate synthase: Pmob_1941. Alternatively: 1-Hydroxy-2-methyl-2-butenyl 4-diphosphate + H2O + Oxidized flavodoxin <=> 2-C-Methyl-D-erythritol 2,4-cyclodiphosphate + Reduced flavodoxin (R10859, EC 1.17.7.3). Catalysed by (E)-4-hydroxy-3-methylbut-2-enyl-diphosphate synthase: Pmob_1941.
7) 1-Hydroxy-2-methyl-2-butenyl 4-diphosphate <=> Isopentenyl diphosphate. 1-Hydroxy-2-methyl-2-butenyl 4-diphosphate + 2 Reduced ferredoxin + 2 H+ <=> Isopentenyl diphosphate + 2 Oxidized ferredoxin + H2O (R05884, EC 1.17.7.4). Catalysed by 4-hydroxy-3-methylbut-2-en-1-yl diphosphate reductase: Pmob_1619.
8) Isopentenyl diphosphate <=> Dimethylallyl diphosphate. Reaction R01123. No gene is listed for this step.

Reaction sequence 32 (genes listed for only part of it)
1) Phosphoenolpyruvate + D-Erythrose 4-phosphate <=> 2-Dehydro-3-deoxy-D-arabino-heptonate 7-phosphate. Phosphoenolpyruvate + D-Erythrose 4-phosphate + H2O <=> 2-Dehydro-3-deoxy-D-arabino-heptonate 7-phosphate + Orthophosphate (R01826, EC 2.5.1.54). Catalysed by 3-deoxy-7-phosphoheptulonate synthase: Pmob_1204.
2) 2-Dehydro-3-deoxy-D-arabino-heptonate 7-phosphate <=> 3-Dehydroquinate. 2-Dehydro-3-deoxy-D-arabino-heptonate 7-phosphate <=> 3-Dehydroquinate + Orthophosphate (R03083, EC 4.2.3.4). Catalysed by 3-dehydroquinate synthase: Pmob_1235; shikimate kinase / 3-dehydroquinate synthase: Pmob_1199.
3) 3-Dehydroquinate <=> 3-Dehydroshikimate. 3-Dehydroquinate <=> 3-Dehydroshikimate + H2O (R03084, EC 4.2.1.10). Catalysed by 3-dehydroquinate dehydratase II: Pmob_1198.
4) 3-Dehydroshikimate <=> Shikimate. Reaction R02413. No gene is listed for this step.
5) Shikimate <=> Shikimate 3-phosphate. ATP + Shikimate <=> ADP + Shikimate 3-phosphate (R02412, EC 2.7.1.71). Catalysed by shikimate kinase / 3-dehydroquinate synthase: Pmob_1199.
6) Shikimate 3-phosphate <=> 5-O-(1-Carboxyvinyl)-3-phosphoshikimate. Phosphoenolpyruvate + Shikimate 3-phosphate <=> Orthophosphate + 5-O-(1-Carboxyvinyl)-3-phosphoshikimate (R03460, EC 2.5.1.19). Catalysed by 3-phosphoshikimate 1-carboxyvinyltransferase: Pmob_1202.
7) 5-O-(1-Carboxyvinyl)-3-phosphoshikimate <=> Chorismate. 5-O-(1-Carboxyvinyl)-3-phosphoshikimate <=> Chorismate + Orthophosphate (R01714, EC 4.2.3.5). Catalysed by chorismate synthase: Pmob_1200.

Reaction sequence 33 (genes listed for only part of it)
1) Malonyl-[acyl-carrier protein] <=> Malonyl-[acp] methyl ester. Reaction R09543. No gene is listed for this step.
2) Malonyl-[acp] methyl ester <=> 3-Ketoglutaryl-[acp] methyl ester. Malonyl-[acp] methyl ester + Malonyl-[acyl-carrier protein] <=> 3-Ketoglutaryl-[acp] methyl ester + CO2 + Acyl-carrier protein (R10115, EC 2.3.1.179). Catalysed by 3-oxoacyl-[acyl-carrier-protein] synthase II: Pmob_1038.
3) 3-Ketoglutaryl-[acp] methyl ester <=> 3-Hydroxyglutaryl-[acp] methyl ester. 3-Ketoglutaryl-[acp] methyl ester + NADPH + H+ <=> 3-Hydroxyglutaryl-[acp] methyl ester + NADP+ (R10116, EC 1.1.1.100). Catalysed by 3-oxoacyl-[acyl-carrier protein] reductase: Pmob_0517, Pmob_1033.
4) 3-Hydroxyglutaryl-[acp] methyl ester <=> Enoylglutaryl-[acp] methyl ester. 3-Hydroxyglutaryl-[acp] methyl ester <=> Enoylglutaryl-[acp] methyl ester + H2O (R10117, EC 4.2.1.59). Catalysed by 3-hydroxyacyl-[acyl-carrier-protein] dehydratase: Pmob_1036.
5) Enoylglutaryl-[acp] methyl ester <=> Glutaryl-[acp] methyl ester. Reaction R10118. No gene is listed for this step.
6) Glutaryl-[acp] methyl ester <=> 3-Ketopimeloyl-[acp] methyl ester. Glutaryl-[acp] methyl ester + Malonyl-[acyl-carrier protein] <=> 3-Ketopimeloyl-[acp] methyl ester + CO2 + Acyl-carrier protein (R10119, EC 2.3.1.179). Catalysed by 3-oxoacyl-[acyl-carrier-protein] synthase II: Pmob_1038.
7) 3-Ketopimeloyl-[acp] methyl ester <=> 3-Hydroxypimeloyl-[acp] methyl ester. 3-Ketopimeloyl-[acp] methyl ester + NADPH + H+ <=> 3-Hydroxypimeloyl-[acp] methyl ester + NADP+ (R10120, EC 1.1.1.100). Catalysed by 3-oxoacyl-[acyl-carrier protein] reductase: Pmob_0517, Pmob_1033.
8) 3-Hydroxypimeloyl-[acp] methyl ester <=> Enoylpimeloyl-[acp] methyl ester. 3-Hydroxypimeloyl-[acp] methyl ester <=> Enoylpimeloyl-[acp] methyl ester + H2O (R10121, EC 4.2.1.59). Catalysed by 3-hydroxyacyl-[acyl-carrier-protein] dehydratase: Pmob_1036.
9) Enoylpimeloyl-[acp] methyl ester <=> Pimeloyl-[acyl-carrier protein] methyl ester. Reaction R10122. No gene is listed for this step.
10) Pimeloyl-[acyl-carrier protein] methyl ester <=> Pimeloyl-[acyl-carrier protein]. Reaction R09725. No gene is listed for this step.

Reaction sequence 34 (genes listed for only part of it)
1) UDP <=> dUDP. Reaction R02018 (Pmob_1872), as in step 7 of reaction sequence 27.
2) dUDP <=> dUTP. Reaction R02331 (Pmob_0907), as in step 8 of reaction sequence 27.
3) dUTP <=> dUMP. Reaction R02100. No gene is listed for this step.
4) dUMP <=> dTMP. 5,10-Methylenetetrahydrofolate + dUMP + NADPH + H+ <=> Tetrahydrofolate + dTMP + NADP+ (R06613, EC 2.1.1.148). Catalysed by thymidylate synthase (FAD): Pmob_1229.
5) dTMP <=> dTDP. ATP + dTMP <=> ADP + dTDP (R02094, EC 2.7.4.9). Catalysed by dTMP kinase: Pmob_1096.
6) dTDP <=> dTTP. ATP + dTDP <=> ADP + dTTP (R02093, EC 2.7.4.6). Catalysed by nucleoside-diphosphate kinase: Pmob_0907.

Reaction sequence 35 (genes listed for only part of it)
1) Ammonia <=> L-Glutamine. ATP + L-Glutamate + Ammonia <=> ADP + Orthophosphate + L-Glutamine (R00253, EC 6.3.1.2). Catalysed by glutamine synthetase: Pmob_1793.
2) L-Glutamine <=> Carbamoyl phosphate. Reaction R00575 (Pmob_1700, Pmob_1699), as in step 1 of reaction sequence 7.
3) Carbamoyl phosphate <=> L-Citrulline. Carbamoyl phosphate + L-Ornithine <=> Orthophosphate + L-Citrulline (R01398, EC 2.1.3.3). Catalysed by ornithine carbamoyltransferase: Pmob_0068.
4) L-Citrulline <=> N-(L-Arginino)succinate. Reaction R01954. No gene is listed for this step.
5) N-(L-Arginino)succinate <=> L-Arginine. N-(L-Arginino)succinate <=> Fumarate + L-Arginine (R01086, EC 4.3.2.1). Catalysed by argininosuccinate lyase: Pmob_1701.
6) L-Arginine <=> CO2 + Ammonia. Reaction R13308. No gene is listed for this step.

Reaction sequence 36
1) Chorismate <=> Prephenate (R01715, EC 5.4.99.5). Catalysed by chorismate mutase: Pmob_0254.
2) Prephenate <=> Phenylpyruvate. Prephenate <=> Phenylpyruvate + H2O + CO2 (R01373, EC 4.2.1.51). Catalysed by prephenate dehydratase: Pmob_1594.
3) Phenylpyruvate <=> L-Phenylalanine. L-Phenylalanine + 2-Oxoglutarate <=> Phenylpyruvate + L-Glutamate (R00694, EC 2.6.1.1, 2.6.1.9). Catalysed by aspartate aminotransferase: Pmob_0313, Pmob_1817; histidinol-phosphate aminotransferase: Pmob_1023.

Reaction sequence 37
1) Chorismate <=> Prephenate. Reaction R01715 (Pmob_0254), as in step 1 of reaction sequence 36.
2) Prephenate <=> 3-(4-Hydroxyphenyl)pyruvate. Prephenate + NAD+ <=> 3-(4-Hydroxyphenyl)pyruvate + CO2 + NADH + H+ (R01728, EC 1.3.1.12). Catalysed by prephenate dehydrogenase: Pmob_1203.
3) 3-(4-Hydroxyphenyl)pyruvate <=> L-Tyrosine. L-Tyrosine + 2-Oxoglutarate <=> 3-(4-Hydroxyphenyl)pyruvate + L-Glutamate (R00734, EC 2.6.1.1, 2.6.1.9). Catalysed by aspartate aminotransferase: Pmob_0313, Pmob_1817; histidinol-phosphate aminotransferase: Pmob_1023.

Reaction sequence 38
1) Dimethylallyl diphosphate + Isopentenyl diphosphate <=> Geranyl diphosphate. Dimethylallyl diphosphate + Isopentenyl diphosphate <=> Diphosphate + Geranyl diphosphate (R01658, EC 2.5.1.1). Catalysed by geranylgeranyl diphosphate synthase, type II: Pmob_0188.

This pathway is Metabolic pathways - Petrotoga mobilis.
KEGG pathway pmo01100
